A KEGG organism pathway
Organism: Athalia rosae (coleseed sawfly) (Eukaryotes > Animals > Insects > Hymenoptera)
Genes are placed on KEGG's reference pathway by orthology. The organism may not use every step.

Reaction sequence 1
1. D-Fructose 6-phosphate => D-Glucosamine 6-phosphate. L-Glutamine + D-Fructose 6-phosphate <=> L-Glutamate + D-Glucosamine 6-phosphate (R00768, EC 2.6.1.16). Catalysed by glutamine---fructose-6-phosphate transaminase (isomerizing): 105690623.
2. D-Glucosamine 6-phosphate => N-Acetyl-D-glucosamine 6-phosphate. Acetyl-CoA + D-Glucosamine 6-phosphate <=> CoA + N-Acetyl-D-glucosamine 6-phosphate (R02058, EC 2.3.1.4). Catalysed by glucosamine-phosphate N-acetyltransferase: Gnpnat (105690917).
3. N-Acetyl-D-glucosamine 6-phosphate <=> N-Acetyl-alpha-D-glucosamine 1-phosphate (R08193, EC 5.4.2.3). Catalysed by phosphoacetylglucosamine mutase: nst (105687899).
4. N-Acetyl-alpha-D-glucosamine 1-phosphate => UDP-N-acetyl-alpha-D-glucosamine. UTP + N-Acetyl-alpha-D-glucosamine 1-phosphate <=> Diphosphate + UDP-N-acetyl-alpha-D-glucosamine (R00416, EC 2.7.7.23). Catalysed by UDP-N-acetylglucosamine/UDP-N-acetylgalactosamine diphosphorylase: mmy (105692848).

Reaction sequence 2
1. alpha-D-Glucose => alpha-D-Glucose 6-phosphate. ATP + alpha-D-Glucose <=> ADP + alpha-D-Glucose 6-phosphate (R01786, EC 2.7.1.1). Catalysed by hexokinase: 105683544, Hex-A (105693417).
2. alpha-D-Glucose 6-phosphate => D-Glucose 1-phosphate. D-Glucose 1-phosphate <=> alpha-D-Glucose 6-phosphate (R00959, EC 5.4.2.2). Catalysed by phosphoglucomutase: Pgm1 (105692766); phosphoglucomutase / phosphopentomutase: Pgm2a (105684651).
3. D-Glucose 1-phosphate => UDP-glucose. UTP + D-Glucose 1-phosphate <=> Diphosphate + UDP-glucose (R00289, EC 2.7.7.9). Catalysed by UTP--glucose-1-phosphate uridylyltransferase: UGP (105685188).

Reaction sequence 3
1. D-Mannose => D-Mannose 6-phosphate. ATP + D-Mannose <=> ADP + D-Mannose 6-phosphate (R01326, EC 2.7.1.1). Catalysed by hexokinase: 105683544, Hex-A.
2. D-Mannose 6-phosphate <=> D-Mannose 1-phosphate (R01818, EC 5.4.2.8). Catalysed by phosphomannomutase: Pmm2 (105686466).
3. D-Mannose 1-phosphate => GDP-mannose. GTP + D-Mannose 1-phosphate <=> Diphosphate + GDP-mannose (R00885, EC 2.7.7.13). Catalysed by mannose-1-phosphate guanylyltransferase: Gmppa (105684874), Gmppb (105685198).

Reaction sequence 4
1. alpha-D-Galactose => alpha-D-Galactose 1-phosphate. ATP + alpha-D-Galactose <=> ADP + alpha-D-Galactose 1-phosphate (R01092, EC 2.7.1.6). Catalysed by galactokinase: 105686330.
2. alpha-D-Galactose 1-phosphate => UDP-alpha-D-galactose. UDP-glucose + alpha-D-Galactose 1-phosphate <=> D-Glucose 1-phosphate + UDP-alpha-D-galactose (R00955, EC 2.7.7.12). Catalysed by UDPglucose--hexose-1-phosphate uridylyltransferase: Galt (105690728).

Reaction sequence 5
1. GDP-mannose => GDP-4-dehydro-6-deoxy-D-mannose. GDP-mannose <=> GDP-4-dehydro-6-deoxy-D-mannose + H2O (R00888, EC 4.2.1.47). Catalysed by GDPmannose 4,6-dehydratase: Gmd (105685733).
2. GDP-4-dehydro-6-deoxy-D-mannose => GDP-L-fucose. GDP-L-fucose + NADP+ <=> GDP-4-dehydro-6-deoxy-D-mannose + NADPH + H+ (R05692, EC 1.1.1.271). Catalysed by GDP-L-fucose synthase: Gmer (105691338).

Reaction sequence 6 (genes listed for only part of it)
1. UDP-glucose => UDP-glucuronate. UDP-glucose + H2O + 2 NAD+ <=> UDP-glucuronate + 2 NADH + 2 H+ (R00286, EC 1.1.1.22). Catalysed by UDPglucose 6-dehydrogenase: sgl (105687668).
2. UDP-glucuronate => UDP-D-xylose. UDP-glucuronate <=> UDP-D-xylose + CO2 (R01384, EC 4.1.1.35). Catalysed by UDP-glucuronate decarboxylase: Uxs (105688119).
3. UDP-D-xylose <=> UDP-L-arabinose. Reaction R01473. No gene is listed for this step.

Further reactions
* N-Acetylneuraminate 9-phosphate => N-Acetylneuraminate. N-Acetylneuraminate 9-phosphate + H2O <=> N-Acetylneuraminate + Orthophosphate (R01805, EC 3.1.3.29). Catalysed by N-acylneuraminate-9-phosphatase: 105693954.
* D-Fructose 6-phosphate <=> D-Mannose 6-phosphate. D-Mannose 6-phosphate <=> D-Fructose 6-phosphate (R00772, EC 5.3.1.8). Catalysed by mannose-6-phosphate isomerase: Mpi (105688240).
* N-Acetyl-alpha-D-galactosamine 1-phosphate => UDP-N-acetyl-D-galactosamine. UTP + N-Acetyl-alpha-D-galactosamine 1-phosphate <=> Diphosphate + UDP-N-acetyl-D-galactosamine (R10183, EC 2.7.7.83). Catalysed by UDP-N-acetylglucosamine/UDP-N-acetylgalactosamine diphosphorylase: mmy.
* myo-Inositol => D-Glucuronate. myo-Inositol + Oxygen <=> D-Glucuronate + H2O (R01184, EC 1.13.99.1). Catalysed by inositol oxygenase: Miox (105692044).
* N-Acetyl-D-glucosamine => N-Acetyl-D-glucosamine 6-phosphate. ATP + N-Acetyl-D-glucosamine <=> ADP + N-Acetyl-D-glucosamine 6-phosphate (R01201, EC 2.7.1.59). Catalysed by N-acetylglucosamine kinase: Nagk (105688405).
* UDP-glucose <=> UDP-alpha-D-galactose (R00291, EC 5.1.3.2). Catalysed by UDP-glucose 4-epimerase: 105685468, Gale (105691419).
* alpha-D-Glucose 6-phosphate <=> D-Fructose 6-phosphate (R13199, EC 5.3.1.9). Catalysed by glucose-6-phosphate isomerase: Pgi (105684794).
* D-Fructose => D-Fructose 6-phosphate. ATP + D-Fructose <=> ADP + D-Fructose 6-phosphate (R00760, EC 2.7.1.1). Catalysed by hexokinase: 105683544, Hex-A.
* D-Glucosamine => D-Glucosamine 6-phosphate. ATP + D-Glucosamine <=> ADP + D-Glucosamine 6-phosphate (R01961, EC 2.7.1.1). Catalysed by hexokinase: 105683544, Hex-A.
* N-Acetyl-D-galactosamine => N-Acetyl-alpha-D-galactosamine 1-phosphate. N-Acetyl-D-galactosamine + ATP <=> N-Acetyl-alpha-D-galactosamine 1-phosphate + ADP (R08967, EC 2.7.1.157). Catalysed by N-acetylgalactosamine kinase: Galk (105684975).

The pathway described above: Biosynthesis of nucleotide sugars - Athalia rosae (coleseed sawfly)
KEGG pathway aroa01250
Class: Pathway map

Modules complete in this genome
* UDP-Glc biosynthesis, Glc => UDP-Glc (M00549)
* UDP-Gal biosynthesis, Gal => UDP-Gal (M00554)
* UDP-GlcNAc biosynthesis, eukaryotes, Fru-6P => UDP-GlcNAc (M00892)
* GDP-L-Fuc biosynthesis, GDP-Man => GDP-L-Fuc (M01016)
* UDP-GlcNAc biosynthesis, GlcNAc => UDP-GlcNAc (M01003)
* GDP-Man biosynthesis, Man => GDP-Man (M01015)
* GDP-Man biosynthesis, Fru-6P => GDP-Man (M01000)
